Path2Models BMID000000140252: Biosynthesis of unsaturated fatty acids
Organism: Syntrophobacter fumaroxidans (strain DSM 10017 / MPOB)
5 reactions and 9 genes.
The model assigns no subsystems; reactions are grouped by the KEGG pathway of their KEGG reaction, so a group may be only a fragment of its pathway. Arrows are two-way because the pipeline did not curate directions.

1. R07764, EC 4.2.1.134
   H2O + (2E)-Octadecenoyl-[acp] ⇌ 3-Hydroxyoctadecanoyl-[acp]  (intracellular)
   Genes: Sfum_2630 or Sfum_3718 or Sfum_3748

2. R07763, EC 1.1.1.100
   H(+) + 3-Oxostearoyl-[acp] + NADPH ⇌ 3-Hydroxyoctadecanoyl-[acp] + NADP(+)  (intracellular)
   Genes: Sfum_0112 or Sfum_1374

3. R07759, EC 1.1.1.-, 1.1.1.211, 1.1.1.330
   H(+) + 3-oxooctadecanoyl-CoA(4-) + NADPH ⇌ 3-hydroxyoctadecanoyl-CoA(4-) + NADP(+)  (intracellular)
   Genes: Sfum_0112 or Sfum_1374

4. R07762, EC 2.3.1.179, 2.3.1.199, 2.3.1.41
   CO(2) + 3-Oxostearoyl-[acp] + holo-[acyl-carrier protein] ⇌ carboxyacetyl-[acyl-carrier protein] + palmitoyl-[acyl-carrier protein]  (intracellular)
   Genes: Sfum_1375 or Sfum_2631 or Sfum_3714

5. Palmitoyl-CoA hydrolase, EC 3.1.2.2, 3.1.2.22
   H2O + palmitoyl-CoA ⇌ H(+) + palmitate + CoA  (intracellular)
   Genes: Sfum_0108

Genes: Sfum_2630, Sfum_3718, Sfum_3748, Sfum_1375, Sfum_2631, Sfum_3714, Sfum_0112, Sfum_1374, Sfum_0108